AGORA2 Streptococcus pneumoniae GA54644: Cholesterol metabolism
Organism: Streptococcus pneumoniae GA54644
3 reactions and 2 genes.

1. Dimethylallyltranstransferase, EC 2.5.1.1
   Dimethylallyl diphosphate + Isopentenyl diphosphate -> Geranyl diphosphate + Diphosphate  (cytosol)
   Genes: unknown genes and SPAR118_RS09120 and unknown gene
   Rhea 22411; KEGG R01658; MetaNetX MNXR97512

2. Geranyltranstransferase, EC 2.5.1.10
   Geranyl diphosphate + Isopentenyl diphosphate -> Farnesyl diphosphate + Diphosphate  (cytosol)
   Genes: SPAR118_RS09120 and unknown genes
   Rhea 19364; KEGG R02003; MetaNetX MNXR99634

3. Farnesyltranstransferase (Trans, Trans, Cis-Geranylgeranyl Diphosphate-Generating), EC 2.5.1.-
   Farnesyl diphosphate + Isopentenyl diphosphate -> Diphosphate + trans,trans,cis-Geranylgeranyl diphosphate  (cytosol)
   Genes: SPAR118_RS04830
   MetaNetX MNXR99666